Reactions with no subsystem in Yarrowia lipolytica
Subsystem of Genome-scale model of Yarrowia lipolytica W29 (yhong075-sketch/iyali26_gem), a genome-scale metabolic model of Yarrowia lipolytica. It holds 118 reactions and 58 genes.

- NAD + H2O => AMP + NMN in the peroxisome. NAD diphosphatase (EC 3.6.1.22), encoded by YALI1_F11635g.
- ATP + H2O + deamido-NAD(+) + L-glutamine => AMP + diphosphate + NAD + L-glutamate in the nucleus. NAD synthase (EC 6.3.5.1), encoded by YALI1_A21156g.
- ATP + NMN => diphosphate + NAD in the nucleus. nicotinamide-nucleotide adenylyltransferase (EC 2.7.7.1, 2.7.7.18), encoded by COBRAProtein538 or YALI1_A20611g.
- H2O + UDP => phosphate + UMP in the Golgi apparatus. nucleoside diphosphatase (EC 3.6.1.42), encoded by YALI1_C25093g.
- UDP + H2O <=> UMP + phosphate + H+_p+1 in the Golgi apparatus. Nucleoside-diphosphatase (UDP), Golgi apparatus (EC 3.1.3.2), encoded by COBRAProtein94.
- GDP + H2O => phosphate + GMP in the Golgi apparatus. nucleoside-diphosphatase (GDP), Golgi (EC 3.6.1.42), encoded by YALI1_C25093g.
- H2O [cytoplasm] + ATP [cytoplasm] + glutathione [cytoplasm] => phosphate [cytoplasm] + ADP [cytoplasm] + glutathione [vacuole]. reduced glutathione via ABC system (EC 7.4.2.10), encoded by COBRAProtein601 or YALI1_F15961g. Closed in the default model.
- ADP + TRX1 => H2O + dADP + TRX1-disulphide in the nucleus. ribonucleotide reductase (EC 1.17.4.1), encoded by YALI1_D04261g or YALI1_F39330g or YALI1_B05072g.
- TRX1 + CDP => H2O + TRX1-disulphide + dCDP in the nucleus. ribonucleotide reductase (EC 1.17.4.1), encoded by YALI1_D04261g or YALI1_F39330g or YALI1_B05072g.
- TRX1 + GDP => H2O + TRX1-disulphide + dGDP in the nucleus. ribonucleotide reductase (EC 1.17.4.1), encoded by YALI1_D04261g or YALI1_F39330g or YALI1_B05072g.
- H2O [cytoplasm] + ATP [cytoplasm] + taurocholic acid [cytoplasm] => phosphate [cytoplasm] + ADP [cytoplasm] + taurocholic acid [vacuole]. taurcholate via ABC system, encoded by YALI1_E17258g. Closed in the default model.
- 2 H2O + TDP => 2 phosphate + H+_p+1 + thiamine in the extracellular. thiamin diphosphatase (EC 3.1.3.2), encoded by YALI1_C09285g or (YALI1_A12688g and COBRAProtein92 and YALI1_E38701g and COBRAProtein94 and YALI1_F30289g and YALI1_F33143g).
- ATP + UMP <=> ADP + UDP in the nucleus. UMP kinase (EC 2.7.4.14, 2.7.4.22, 2.7.4.4), encoded by YALI1_F12969g.
- ATP + dUMP <=> ADP + dUDP in the nucleus. uridylate kinase (dUMP) (EC 2.7.4.9, 2.7.4.13, 2.7.4.14, 2.7.4.4), encoded by YALI1_F12969g.
- H2O + ATP + 5-formyltetrahydrofolic acid => phosphate + ADP + 10-formyl-THF in the cytoplasm. 5-formyltetrahydrofolate:10-formyltetrahydrofolate isomerase, no gene assigned.
- oxygen + S-adenosyl-L-methionine + zymosterol => 2 H2O + S-adenosyl-L-homocysteine + ergosta-5,7,22,24(28)-tetraen-3beta-ol + H+_p+1 in the cytoplasm. cholestenol delta-isomerase, lumped reaction (EC 5.3.3.5), no gene assigned. Closed in the default model.
- H2O + oxygen + spermine + H+_p+1 => 3-aminopropanal + hydrogen peroxide + spermidine in the cytoplasm. poylamine oxidase (EC 1.5.3.16), encoded by YALI1_B30275g.
- acetyl-CoA + spermidine + 2 H+_p+1 => CoA + N(1)-acetylspermidine in the cytoplasm. spermidine acetyltransferase (EC 2.3.1.57), no gene assigned.
- H2O + oxygen + N(1)-acetylspermidine => 3-aminopropanal + hydrogen peroxide + N-acetylputrescine + H+_p+1 in the cytoplasm. polyamine oxidase, encoded by YALI1_B30275g.
- UDP-D-glucose + ergosterol + 2 H+_p+1 => UDP + ergosterol 3-beta-D-glucoside in the cytoplasm. UDP-glucose:ergosterol glucosyltransferase (EC 2.4.1.-, 2.4.1.173), encoded by COBRAProtein653.
- 3 H+_p+1 + 5'-phosphoribosyl-5-aminoimidazole => phosphate + 4-amino-5-hydroxymethyl-2-methylpyrimidine + glycolaldehyde in the cytoplasm. 4-amino-5-hydroxymethyl-2-methylpyrimidine synthetase, no gene assigned.
- acetyl-CoA + spermine + 3 H+_p+1 => CoA + N(1)-acetylspermine in the cytoplasm. diamine transaminase (EC 2.3.1.57), no gene assigned.
- H2O + oxygen + N(1)-acetylspermine => 3-aminopropanal + hydrogen peroxide + N(1)-acetylspermidine in the cytoplasm. poylamine oxidase (EC 1.5.3.16), encoded by YALI1_B30275g.
- H+_p+1 + L-2-amino-3-oxobutanoate => CO2 + aminoacetone in the cytoplasm. L-2-amino-3-oxobutanoate decarboxylation (spontaneous) (EC 1.1.1.381), no gene assigned.
- dihydroxyacetone phosphate + 2 H+_p+1 => phosphate + methylglyoxal in the cytoplasm. methylglyoxal synthase (EC 4.2.3.3), no gene assigned.
- H2O + pyridoxamine 5'-phosphate + H+_p+1 => phosphate + pyridoxamine in the cytoplasm. pyridoxamine phosphatase, no gene assigned.
- ATP + pyridoxamine => ADP + pyridoxamine 5'-phosphate in the cytoplasm. pyridoxamine kinase (EC 2.7.1.35), encoded by COBRAProtein874.
- H2O + 5-amino-6-(5-phosphoribitylamino)uracil + 2 H+_p+1 => phosphate + 5-amino-6-(D-ribitylamino)uracil in the cytoplasm. pyrimidine phosphatase, no gene assigned.
- H+_p+1 + L-glycine + L-cysteine + O-acetyl-L-homoserine + ribose-5-phosphate => pyruvate + 3 H2O + ammonium + CO2 + gamma-aminobutyrate + acetate + 4-methyl-5-(2-phosphonooxyethyl)thiazole in the cytoplasm. thiazole phosphate synthesis (ribose 5-phosphate) (EC 2.4.2.60), encoded by COBRAProtein875.
- H+_p+1 + L-glycine + L-cysteine + O-acetyl-L-homoserine + D-xylulose 5-phosphate => pyruvate + 3 H2O + ammonium + CO2 + gamma-aminobutyrate + acetate + 4-methyl-5-(2-phosphonooxyethyl)thiazole in the cytoplasm. thiazole phosphate synthesis (xylulose 5-phosphate), no gene assigned.
- 2-amino-3-carboxymuconate-6-semialdehyde + H+_p+1 => H2O + quinolinate in the cytoplasm. spontaneous 2-amino-3-carboxymuconate-6-semialdehyde to quinolinate, no gene assigned.
- ethanol + NADP(+)_C21H28N7O17P3 <=> H+_p+1 + NADPH + acetaldehyde in the cytoplasm. ALCDH nadp hi (EC 1.1.1.1), encoded by COBRAProtein119 or COBRAProtein122 or COBRAProtein123.
- 3-phospho-serine + hydrogen sulfide + H+_p+1 <=> L-cysteine + phosphate in the cytoplasm. CYST II (EC 2.5.1.47), encoded by COBRAProtein257.
- 17.05 H2O [cytoplasm] + 0.29902 L-glutamate [cytoplasm] + 0.05023 L-methionine [cytoplasm] + 0.04558 AMP [cytoplasm] + 0.00357 dAMP [cytoplasm] + 0.04558 GMP [cytoplasm] + 0.04429 CMP [cytoplasm] + 0.45457 L-alanine [cytoplasm] + 0.10443 L-glutamine [cytoplasm] + 17.05 ATP [cytoplasm] + 0.05953 UMP [cytoplasm] + 0.29476 L-aspartate [cytoplasm] + 0.28772 L-glycine [cytoplasm] + 0.02814 trehalose [cytoplasm] + 0.15922 L-arginine [cytoplasm] + 0.10076 L-asparagine [cytoplasm] + 0.00149 zymosterol [cytoplasm] + 0.18369 L-serine [cytoplasm] + 0.00654 L-cysteine [cytoplasm] + 0.00238 dCMP [cytoplasm] + 0.00238 dGMP [cytoplasm] + 0.00357 dTMP [cytoplasm] + 0.51372 glycogen [cytoplasm] + 0.06569 L-histidine [cytoplasm] + 0.19092 L-isoleucine [cytoplasm] + 0.16318 L-proline [cytoplasm] + 0.18964 L-threonine [cytoplasm] + 0.02814 L-tryptophan [cytoplasm] + 0.29367 L-leucine [cytoplasm] + 0.28356 L-lysine [cytoplasm] + 0.13267 L-phenylalanine [cytoplasm] + 0.01982 sulphate [cytoplasm] + 0.10106 L-tyrosine [cytoplasm] + 0.00069 ergosterol [cytoplasm] + 0.26216 L-valine [cytoplasm] + 1.12434 (1-3)-beta-D-glucan [cytoplasm] + 0.80045 mannan [cytoplasm] + 0.0019 phosphatidyl-L-serine [endosomal membrane] + 0.059 triglyceride [lipid particle] + 0.004777 1-phosphatidyl-1D-myo-inositol [endosomal membrane] + 0.0038 phosphatidylethanolamine [lipid particle] + 0.0057 phosphatidylcholine [lipid particle] + 0.000943 phosphatidate [lipid particle] => 17.05 H+_p+1 [cytoplasm] + 17.05 phosphate [cytoplasm] + 17.05 ADP [cytoplasm] + biomass [cytoplasm]. newBiom, no gene assigned.
- hydrogen sulfide + H+_p+1 + L-serine <=> L-cysteine + H2O in the cytoplasm. L-Serine hydro-lyase (adding homocysteine) Glycine, serine and threonine metabolism EC:4.2.1.22, encoded by COBRAProtein253.
- L-cysteine [cytoplasm] => L-cysteine [mitochondria]. L-cysteine transport, cytosol to mitochondrion (ASSUMPTION), no gene assigned.
- octanoyl-H-protein (N6-octanoyl-L-lysyl-[GcvH]) + 2 S-adenosyl-L-methionine + 2 L-cysteine + 4 NADPH => dihydrolipoylprotein + 2 L-methionine + 2 5'-deoxyadenosine + 2 L-alanine + 4 NADP(+)_C21H28N7O17P3 in the mitochondria. lipoyl synthase, mitochondrial (LIP5, lumped sulfur and electron donors) (EC 2.8.1.8), encoded by YALI1E13472g.
- (S)-malate + NADP(+)_C21H28N7O17P3 <=> H+_p+1 + oxaloacetate + NADPH in the cytoplasm. MDHy (EC 1.1.1.37), encoded by COBRAProtein481.
- Dihydroxy-Acetone + phosphate <=> dihydroxyacetone phosphate + H2O + 2 H+_p+1 in the cytoplasm. Glycerone phosphate phosphohydrolase (alkaline optimum) EC:3.1.3.1 (EC 3.1.3.2), encoded by COBRAProtein94.
- NADH + acetaldehyde => NAD + ethanol in the cytoplasm. alcohol dehydrogenase, (acetaldehyde to ethanol) (EC 1.1.1.1), encoded by COBRAProtein119 or YALI1_A16292g or YALI1_D33961g or COBRAProtein122 or COBRAProtein123.
- ethanol [cytoplasm] + hydrogen peroxide [peroxisome] => acetaldehyde [cytoplasm] + 2 H2O [peroxisome]. Catalase A, peroxisomal (ethanol) (EC 1.11.1.6), encoded by COBRAProtein227.
- chorismate => pyruvate + 4-hydroxybenzoate in the cytoplasm. chorismate pyruvate lyase (EC 4.1.3.40), no gene assigned.
- H2O + CMP => cytosine + ribose-5-phosphate in the cytoplasm. CMP nucleosidase (EC 3.2.2.10), no gene assigned.
- uracil + ribose-5-phosphate <=> H2O + pseudouridine 5'-phosphate in the cytoplasm. yUMP synthetase (EC 5.4.99.-, 5.4.99.25), encoded by YALI1_F24171g or YALI1_D33465g or COBRAProtein679.
- H2O + ATP => ammonium + ITP in the cytoplasm. ATP deamination, no gene assigned.
- H2O + dATP => 4 H+_p+1 + ammonium + dITP in the cytoplasm. dATP deamination, no gene assigned.
- H2O + ADP => ammonium + IDP in the cytoplasm. ADP deamination, no gene assigned.
- H2O + dADP => 3 H+_p+1 + ammonium + dIDP in the cytoplasm. dADP deamination, no gene assigned.
- H2O + 7,8-dihydroneopterin 3'-triphosphate => diphosphate + 7,8-dihydroneopterin 3'-phosphate in the cytoplasm. dihydroneopterin triphosphate pyrophosphatase, no gene assigned.
- ATP + D-fructose 1-phosphate => ADP + D-fructose 1,6-bisphosphate in the cytoplasm. fructose-1-phosphate kinase (EC 2.7.1.11, 2.7.1.56), no gene assigned.
- ATP + guanosine => GMP + ADP in the cytoplasm. guanosine kinase (EC 2.7.1.73), no gene assigned.
- 1.1348 (1-6)-beta-D-glucan [endosome] + 59.276 H2O [cytoplasm] + 0.046 AMP [cytoplasm] + 0.0036 dAMP [cytoplasm] + 0.046 GMP [cytoplasm] + 0.0447 CMP [cytoplasm] + 59.276 ATP [cytoplasm] + 0.0599 UMP [cytoplasm] + 0.4588 Ala-tRNA(Ala) [cytoplasm] + 0.0234 trehalose [cytoplasm] + 0.1607 Arg-tRNA(Arg) [cytoplasm] + 0.1017 Asn-tRNA(Asn) [cytoplasm] + 0.2975 Asp-tRNA(Asp) [cytoplasm] + 1e-06 chitin [cytoplasm] + 0.0066 Cys-tRNA(Cys) [cytoplasm] + 0.0024 dCMP [cytoplasm] + 0.0024 dGMP [cytoplasm] + 0.0036 dTMP [cytoplasm] + 0.5185 glycogen [cytoplasm] + 0.1054 Gln-tRNA(Gln) [cytoplasm] + 0.3018 Glu-tRNA(Glu) [cytoplasm] + 0.2904 Gly-tRNA(Gly) [cytoplasm] + 0.0663 His-tRNA(His) [cytoplasm] + 0.1927 Ile-tRNA(Ile) [cytoplasm] + 0.2964 Leu-tRNA(Leu) [cytoplasm] + 0.2862 Lys-tRNA(Lys) [cytoplasm] + 0.0507 Met-tRNA(Met) [cytoplasm] + 0.1339 Phe-tRNA(Phe) [cytoplasm] + 0.1647 Pro-tRNA(Pro) [cytoplasm] + 0.00099 riboflavin [cytoplasm] + 0.1854 Ser-tRNA(Ser) [cytoplasm] + 0.02 sulphate [cytoplasm] + 0.1914 Thr-tRNA(Thr) [cytoplasm] + 0.0284 Trp-tRNA(Trp) [cytoplasm] + 0.102 Tyr-tRNA(Tyr) [cytoplasm] + 0.2646 Val-tRNA(Val) [cytoplasm] + 1.1348 (1-3)-beta-D-glucan [cytoplasm] + 0.8079 mannan [cytoplasm] + lipid [cytoplasm] + 1e-06 heme a [cytoplasm] => 59.305 H+_p+1 [cytoplasm] + 58.7 phosphate [cytoplasm] + 59.276 ADP [cytoplasm] + 0.4588 tRNA(Ala) [cytoplasm] + 0.1607 tRNA(Arg) [cytoplasm] + 0.1017 tRNA(Asn) [cytoplasm] + 0.2975 tRNA(Asp) [cytoplasm] + 0.0066 tRNA(Cys) [cytoplasm] + 0.1054 tRNA(Gln) [cytoplasm] + 0.3018 tRNA(Glu) [cytoplasm] + 0.2904 tRNA(Gly) [cytoplasm] + 0.0663 tRNA(His) [cytoplasm] + 0.1927 tRNA(Ile) [cytoplasm] + 0.2964 tRNA(Leu) [cytoplasm] + 0.2862 tRNA(Lys) [cytoplasm] + 0.0507 tRNA(Met) [cytoplasm] + 0.1339 tRNA(Phe) [cytoplasm] + 0.1647 tRNA(Pro) [cytoplasm] + 0.1854 tRNA(Ser) [cytoplasm] + 0.1914 tRNA(Thr) [cytoplasm] + 0.0284 tRNA(Trp) [cytoplasm] + 0.102 tRNA(Tyr) [cytoplasm] + 0.2646 tRNA(Val) [cytoplasm] + biomass [cytoplasm]. yeast 8 biomass pseudoreaction, no gene assigned. Closed in the default model.
- 23.09 H2O [cytoplasm] + 0.055401 AMP [cytoplasm] + 0.01007 dAMP [cytoplasm] + 0.050871 GMP [cytoplasm] + 0.05721 CMP [cytoplasm] + 23.09 ATP [cytoplasm] + 0.059363 UMP [cytoplasm] + 0.00686 trehalose [cytoplasm] + 0.003029 zymosterol [cytoplasm] + 0.868358 chitin [cytoplasm] + 0.010436 dCMP [cytoplasm] + 0.009226 dGMP [cytoplasm] + 0.010353 dTMP [cytoplasm] + 0.02 sulphate [cytoplasm] + 0.035251 ergosterol [cytoplasm] + 0.943397 (1-3)-beta-D-glucan [cytoplasm] + 0.235849 mannan [cytoplasm] + 3.5e-05 phosphatidyl-L-serine [endosomal membrane] + 0.000234 triglyceride [lipid particle] + 7.5e-05 1-phosphatidyl-1D-myo-inositol [endosomal membrane] + 0.000237 phosphatidylethanolamine [lipid particle] + 0.000346 phosphatidylcholine [lipid particle] + 5.8e-05 phosphatidate [lipid particle] + 0.172773 Protein-incorporated L-valine_C5H11NO2 requirement (experimental B split) [cytoplasm] + 0.567939 Protein-incorporated L-alanine_C3H7NO2 requirement (experimental B split) [cytoplasm] + 0.125563 Protein-incorporated L-arginine_C6H14N4O2 requirement (experimental B split) [cytoplasm] + 0.186498 Protein-incorporated L-asparagine_C4H8N2O3 requirement (experimental B split) [cytoplasm] + 0.186531 Protein-incorporated L-aspartate_C4H7NO4 requirement (experimental B split) [cytoplasm] + 0.003632 Protein-incorporated L-cysteine_C3H7NO2S requirement (experimental B split) [cytoplasm] + 0.243866 Protein-incorporated L-glutamine_C5H10N2O3 requirement (experimental B split) [cytoplasm] + 0.243904 Protein-incorporated L-glutamate_C5H9NO4 requirement (experimental B split) [cytoplasm] + 0.509943 Protein-incorporated L-glycine_C2H5NO2 requirement (experimental B split) [cytoplasm] + 0.053881 Protein-incorporated L-histidine_C6H9N3O2 requirement (experimental B split) [cytoplasm] + 0.090566 Protein-incorporated L-isoleucine_C6H13NO2 requirement (experimental B split) [cytoplasm] + 0.19455 Protein-incorporated L-leucine_C6H13NO2 requirement (experimental B split) [cytoplasm] + 0.275005 Protein-incorporated L-lysine_C6H14N2O2 requirement (experimental B split) [cytoplasm] + 0.044232 Protein-incorporated L-methionine_C5H11NO2S requirement (experimental B split) [cytoplasm] + 0.082571 Protein-incorporated L-phenylalanine_C9H11NO2 requirement (experimental B split) [cytoplasm] + 0.206372 Protein-incorporated L-proline_C5H9NO2 requirement (experimental B split) [cytoplasm] + 0.284699 Protein-incorporated L-serine_C3H7NO3 requirement (experimental B split) [cytoplasm] + 0.210543 Protein-incorporated L-threonine_C4H9NO3 requirement (experimental B split) [cytoplasm] + 0.002154 Protein-incorporated L-tryptophan_C11H12N2O2 requirement (experimental B split) [cytoplasm] + 0.041282 Protein-incorporated L-tyrosine_C9H11NO3 requirement (experimental B split) [cytoplasm] + 0.0001 ubiquinone-9 [mitochondria] + 1.2e-06 TDP [cytoplasm] + 1e-06 heme a [cytoplasm] + 3.04e-05 iron_Fe [cytoplasm] + 1e-05 lipoylprotein [mitochondria] + 1e-05 lipoyl-E2 (N6-lipoyl-L-lysyl-[Lat1/Kgd2]) [mitochondria] + 0.00265 NAD [cytoplasm] + 0.00057 NADP(+)_C21H28N7O17P3 [cytoplasm] + 6.34e-05 THF [cytoplasm] + 1e-05 FAD [cytoplasm] + 0.00019 CoA [cytoplasm] + 0.00099 riboflavin [cytoplasm] + 0.0001 dolichyl phosphate [endoplasmic reticulum] => 23.09 H+_p+1 [cytoplasm] + 23.09 phosphate [cytoplasm] + 23.09 ADP [cytoplasm] + biomass [cytoplasm] + 1e-05 apo-glycine cleavage H-protein (L-lysyl-[GcvH]) [mitochondria] + 1e-05 apo-E2 lipoyl domain (L-lysyl-[Lat1/Kgd2]) [mitochondria]. biomass_C, no gene assigned.
- octanoyl-ACP + apo-glycine cleavage H-protein (L-lysyl-[GcvH]) => octanoyl-H-protein (N6-octanoyl-L-lysyl-[GcvH]) + ACP1 in the mitochondria. octanoyl-[ACP]:H-protein N-octanoyltransferase, mitochondrial (LIP2-type) (EC 2.3.1.181), encoded by YALI1F34729g.
- lipoylprotein + apo-E2 lipoyl domain (L-lysyl-[Lat1/Kgd2]) => apo-glycine cleavage H-protein (L-lysyl-[GcvH]) + lipoyl-E2 (N6-lipoyl-L-lysyl-[Lat1/Kgd2]) in the mitochondria. LIP3-dependent lipoylation of E2 lipoyl domains, mitochondrial (lumped; mechanism unresolved), encoded by YALI1C04991g and COBRAProtein387.
- ATP + inosine => IMP + ADP in the cytoplasm. insosine kinase (EC 2.7.1.73), no gene assigned.
- H2O + dGTP => phosphate + dGDP in the cytoplasm. nucleoside-triphosphatase (dGTP) (EC 3.6.1.-, 3.6.1.15), no gene assigned.
- H2O + dGDP => phosphate + dGMP in the cytoplasm. nucleoside-diphosphatase (dGDP) (EC 3.6.1.55, 3.6.1.6, 3.1.3.5), no gene assigned.
- ATP + pantetheine 4'-phosphate => 2 H+_p+1 + diphosphate + 3'-dephospho-CoA in the mitochondria. panthetheine-phosphate adenylyltransferase (EC 2.7.7.3), no gene assigned.
- ATP + 5-formyltetrahydrofolic acid + H+_p+1 => phosphate + ADP + 5,10-methenyl-THF in the mitochondria. 5-formethyltetrahydrofolate cyclo-ligase (EC 6.3.3.2), no gene assigned.
- H2O + H+_p+1 + 1-pyrroline-3-hydroxy-5-carboxylic acid => L-4-hydroxyglutamic semialdehyde in the mitochondria. L-1-pyrroline-3-hydroxy-5-carboxylate spontaneous conversion to L-4-hydroxyglutamate semialdehyde, no gene assigned.
- ATP + pyridoxal => ADP + pyridoxal 5'-phosphate in the cytoplasm. pyridoxal kinase (EC 2.7.1.35), encoded by COBRAProtein874.
- phosphate + uridine <=> uracil + alpha-D-ribose 1-phosphate in the cytoplasm. pyrimidine-nucleoside phosphorylase (uracil) (EC 2.4.2.2, 2.4.2.3, 2.4.2.4), no gene assigned.
- ATP + TMP => ADP + TDP in the cytoplasm. thiamine-phosphate kinase (EC 2.7.4.16), no gene assigned. Closed in the default model.
- ATP + thymidine => ADP + dTMP in the cytoplasm. thymidine kinase (ATP:thymidine) (EC 2.7.1.145, 2.7.1.21, 2.7.1.76), no gene assigned.
- sedoheptulose 1,7-bisphosphate + H2O => phosphate + sedoheptulose 7-phosphate in the cytoplasm. sedoheptulose bisphosphatase, encoded by YALI1_D11686g.
- H2O + cis-aconitate <=> isocitrate in the cytoplasm. cis-aconitate(3-) to isocitrate (EC 4.2.1.3, 4.2.1.-), encoded by YALI1_D11984g or YALI1_E17935g.
- succinyl-CoA + acetate <=> acetyl-CoA + succinate in the mitochondria. succinyl-CoA:acetate CoA transferase (EC 3.1.2.1), encoded by COBRAProtein87.
- H2O + uridine => uracil + D-ribose in the cytoplasm. uridine hydrolase (EC 3.2.2.3, 3.2.2.8), encoded by YALI1_F05220g.
- CTP + diglyceride => H+_p+1 + phosphatidate + CDP in the endosomal membrane. DAG kinase, encoded by YALI1_F25444g. Closed in the default model.
- H2O + 1-acyl-sn-glycerol 3-phosphate => phosphate + 1-monoglyceride in the cytoplasm. lysoPA phosphatase, cytoplasm, encoded by YALI1_F34187g.
- H2O + 1-acyl-sn-glycerol 3-phosphate => phosphate + 1-monoglyceride in the vacuolar membrane. lysoPA phosphatase, vacuolar membrane, encoded by YALI1_B19107g.
- H2O + 1-acyl-sn-glycerol 3-phosphate => phosphate + 1-monoglyceride in the Golgi membrane. lysoPA phosphatase, Golgi membrane, encoded by YALI1_B19107g.
- H2O + phosphatidylcholine => H+_p+1 + fatty acid + 1-acylglycerophosphocholine in the lipid particle. PC phospholipase A2, lipid particle (EC 3.1.1.-), encoded by YALI1_F13550g.
- ATP + phosphatidate <=> ADP + 1,2-diacylglycerol 3-diphosphate in the vacuolar membrane. PA kinase, vacuolar membrane, no gene assigned.
- acyl-CoA + 1-acyl-sn-glycerol 3-phosphate => CoA + phosphatidate in the endosomal membrane. 1-acyl-sn-gylcerol-3-phosphate acyltransferase (EC 2.3.1.51), encoded by YALI1_E22736g or YALI1_F25951g. Closed in the default model.
- acyl-CoA + 1-acyl-sn-glycerol 3-phosphate => CoA + phosphatidate in the lipid particle. 1-acyl-sn-gylcerol-3-phosphate acyltransferase (EC 2.3.1.51, 3.1.1.-), encoded by YALI1_E22736g or YALI1_F13550g or YALI1_D21511g.
- CoA + ATP + linoleate => diphosphate + AMP + linoleoyl-CoA in the endosomal membrane. fatty-acid--CoA ligase (octadecadienoate), ER membrane, encoded by YALI1_D22124g.
- CoA + ATP + linoleate => diphosphate + AMP + linoleoyl-CoA in the lipid particle. fatty-acid--CoA ligase (octadecadienoate), lipid particle, encoded by YALI1_D22124g.
- CoA + ATP + linoleate => AMP + diphosphate + linoleoyl-CoA in the peroxisome. fatty-acid--CoA ligase (octadecadienoate), peroxisome, encoded by YALI1_E19172g.
- glycerol [mitochondrial membrane] <=> glycerol [cytoplasm]. glycerol transport, mm - cy, no gene assigned.
- H2O + L-asparagine <=> ammonium + L-aspartate in the cytoplasm. L-asparaginase (EC 3.5.1.1, 3.5.1.38, 3.5.5.4), no gene assigned.
- 2-deoxy-D-ribose [cytoplasm] <=> 2-Deoxy-D-Ribose [extracellular]. 2-Deoxy-D-Ribose transport, encoded by YALI1_D23885g.
- ATP + H2O => ADP + phosphate in the cytoplasm. Nucleoside-triphosphatase (ATP) (EC 7.1.2.2), encoded by COBRAProtein663 or COBRAProtein94.
- oxaloacetate => CO2 + pyruvate in the mitochondria. Oxaloacetate decarboxylase (EC 1.1.1.38), encoded by COBRAProtein484.
- sphinganine 1-phosphate [endoplasmic reticulum] <=> O-phosphoethanolamine [cytoplasm] + hexadecanal [cytoplasm]. Sphinganine phosphate lyase (EC 4.1.2.27), encoded by COBRAProtein583.
- D-glucose [cytoplasm] + phosphate [endoplasmic reticulum] <=> D-glucose 6-phosphate [cytoplasm] + H2O [endoplasmic reticulum]. Glucose-6-phosphate phosphatase, edoplasmic reticular (EC 3.1.3.2), encoded by COBRAProtein94.
- UTP + H2O => UDP + phosphate in the cytoplasm. Nucleoside-triphosphatase (UTP) (EC 3.1.3.2), encoded by COBRAProtein94.
- D-gluconate [cytoplasm] + phosphate [cytoplasm] <=> 6-phospho-D-gluconate [cytoplasm] + H2O [peroxisome]. Phosphogluconate phosphatase (EC 3.1.3.2), encoded by COBRAProtein94.
- ADP + H2O => AMP + phosphate in the cytoplasm. Nucleoside diphosphatase  ADP (EC 3.1.3.2), encoded by COBRAProtein94.
- phosphoenolpyruvate + H2O => pyruvate + phosphate in the cytoplasm. PGAM1 PhosHydro (EC 3.1.3.2), encoded by COBRAProtein94.
- GTP + H2O => GDP + phosphate in the cytoplasm. Nucleoside-triphosphatase (GTP) (EC 3.1.3.2), encoded by COBRAProtein94.
- Val-tRNA(Val) => Protein-incorporated L-valine_C5H11NO2 requirement (experimental B split) + tRNA(Val) in the cytoplasm. Biomass incorporation of L-valine_C5H11NO2 through charged tRNA, no gene assigned.
- Ala-tRNA(Ala) => Protein-incorporated L-alanine_C3H7NO2 requirement (experimental B split) + tRNA(Ala) in the cytoplasm. Biomass incorporation of L-alanine_C3H7NO2 through charged tRNA, no gene assigned.
- Arg-tRNA(Arg) => Protein-incorporated L-arginine_C6H14N4O2 requirement (experimental B split) + tRNA(Arg) in the cytoplasm. Biomass incorporation of L-arginine_C6H14N4O2 through charged tRNA, no gene assigned.
- Asn-tRNA(Asn) => Protein-incorporated L-asparagine_C4H8N2O3 requirement (experimental B split) + tRNA(Asn) in the cytoplasm. Biomass incorporation of L-asparagine_C4H8N2O3 through charged tRNA, no gene assigned.
- Asp-tRNA(Asp) => Protein-incorporated L-aspartate_C4H7NO4 requirement (experimental B split) + tRNA(Asp) in the cytoplasm. Biomass incorporation of L-aspartate_C4H7NO4 through charged tRNA, no gene assigned.
- Cys-tRNA(Cys) => Protein-incorporated L-cysteine_C3H7NO2S requirement (experimental B split) + tRNA(Cys) in the cytoplasm. Biomass incorporation of L-cysteine_C3H7NO2S through charged tRNA, no gene assigned.
- Gln-tRNA(Gln) => Protein-incorporated L-glutamine_C5H10N2O3 requirement (experimental B split) + tRNA(Gln) in the cytoplasm. Biomass incorporation of L-glutamine_C5H10N2O3 through charged tRNA, no gene assigned.
- Glu-tRNA(Glu) => Protein-incorporated L-glutamate_C5H9NO4 requirement (experimental B split) + tRNA(Glu) in the cytoplasm. Biomass incorporation of L-glutamate_C5H9NO4 through charged tRNA, no gene assigned.
- Gly-tRNA(Gly) => Protein-incorporated L-glycine_C2H5NO2 requirement (experimental B split) + tRNA(Gly) in the cytoplasm. Biomass incorporation of L-glycine_C2H5NO2 through charged tRNA, no gene assigned.
- His-tRNA(His) => Protein-incorporated L-histidine_C6H9N3O2 requirement (experimental B split) + tRNA(His) in the cytoplasm. Biomass incorporation of L-histidine_C6H9N3O2 through charged tRNA, no gene assigned.
- Ile-tRNA(Ile) => Protein-incorporated L-isoleucine_C6H13NO2 requirement (experimental B split) + tRNA(Ile) in the cytoplasm. Biomass incorporation of L-isoleucine_C6H13NO2 through charged tRNA, no gene assigned.
- Leu-tRNA(Leu) => Protein-incorporated L-leucine_C6H13NO2 requirement (experimental B split) + tRNA(Leu) in the cytoplasm. Biomass incorporation of L-leucine_C6H13NO2 through charged tRNA, no gene assigned.
- Lys-tRNA(Lys) => Protein-incorporated L-lysine_C6H14N2O2 requirement (experimental B split) + tRNA(Lys) in the cytoplasm. Biomass incorporation of L-lysine_C6H14N2O2 through charged tRNA, no gene assigned.
- Met-tRNA(Met) => Protein-incorporated L-methionine_C5H11NO2S requirement (experimental B split) + tRNA(Met) in the cytoplasm. Biomass incorporation of L-methionine_C5H11NO2S through charged tRNA, no gene assigned.
- Phe-tRNA(Phe) => Protein-incorporated L-phenylalanine_C9H11NO2 requirement (experimental B split) + tRNA(Phe) in the cytoplasm. Biomass incorporation of L-phenylalanine_C9H11NO2 through charged tRNA, no gene assigned.
- Pro-tRNA(Pro) => Protein-incorporated L-proline_C5H9NO2 requirement (experimental B split) + tRNA(Pro) in the cytoplasm. Biomass incorporation of L-proline_C5H9NO2 through charged tRNA, no gene assigned.
- Ser-tRNA(Ser) => Protein-incorporated L-serine_C3H7NO3 requirement (experimental B split) + tRNA(Ser) in the cytoplasm. Biomass incorporation of L-serine_C3H7NO3 through charged tRNA, no gene assigned.
- Thr-tRNA(Thr) => Protein-incorporated L-threonine_C4H9NO3 requirement (experimental B split) + tRNA(Thr) in the cytoplasm. Biomass incorporation of L-threonine_C4H9NO3 through charged tRNA, no gene assigned.
- Trp-tRNA(Trp) => Protein-incorporated L-tryptophan_C11H12N2O2 requirement (experimental B split) + tRNA(Trp) in the cytoplasm. Biomass incorporation of L-tryptophan_C11H12N2O2 through charged tRNA, no gene assigned.
- Tyr-tRNA(Tyr) => Protein-incorporated L-tyrosine_C9H11NO3 requirement (experimental B split) + tRNA(Tyr) in the cytoplasm. Biomass incorporation of L-tyrosine_C9H11NO3 through charged tRNA, no gene assigned.
- H2O + dUMP => phosphate + 2'-deoxyuridine in the cytoplasm. 5'-nucleotidase (dUMP) (EC 3.1.3.-, 3.1.3.2, 3.1.3.31, 3.1.3.5, 3.1.3.89), no gene assigned.
- ATP + 2'-deoxyuridine => ADP + dUMP in the cytoplasm. deoxyuridine kinase (ATP:deoxyuridine) (EC 2.7.1.145, 2.7.1.21), no gene assigned.
- H2O + 1,2-diacylglycerol 3-diphosphate => H+_p+1 + phosphate + phosphatidate in the Golgi membrane. DGPP phosphatase, encoded by YALI1_B19107g.
- ATP + phosphatidate <=> ADP + 1,2-diacylglycerol 3-diphosphate in the Golgi membrane. PA kinase, Golgi membrane, no gene assigned.
- acyl-CoA + 1-acylglycerophosphoethanolamine => CoA + phosphatidylethanolamine in the lipid particle. lysoPE acyltransferase, lipid particle (EC 3.1.1.-), encoded by COBRAProtein924.
- H2O + phosphatidylethanolamine => H+_p+1 + fatty acid + 1-acylglycerophosphoethanolamine in the lipid particle. PE phospholipase A2, lipid particle (EC 3.1.1.-), encoded by YALI1_F13550g.

Genes: YALI1_F11635g, YALI1_A21156g, COBRAProtein538, YALI1_A20611g, YALI1_C25093g, YALI1_B30275g, COBRAProtein601, YALI1_F15961g, YALI1_D04261g, YALI1_F39330g, YALI1_B05072g, YALI1_E17258g, YALI1_C09285g, YALI1_A12688g, COBRAProtein92, YALI1_E38701g, COBRAProtein94, YALI1_F30289g, YALI1_F33143g, COBRAProtein653, YALI1_F12969g, YALI1_F24171g, YALI1_D33465g, COBRAProtein679, COBRAProtein874, COBRAProtein875, COBRAProtein119, YALI1_A16292g, YALI1_D33961g, COBRAProtein122, COBRAProtein123, YALI1_D11686g, YALI1_D11984g, YALI1_E17935g, COBRAProtein87, YALI1_F05220g, YALI1_F25444g, YALI1_B19107g, YALI1_F34187g, COBRAProtein924, YALI1_F13550g, YALI1_E22736g, YALI1_F25951g, YALI1_D21511g, YALI1_D22124g, YALI1_E19172g, YALI1_D23885g, COBRAProtein663, COBRAProtein257, COBRAProtein253, COBRAProtein481, COBRAProtein484, COBRAProtein583, COBRAProtein227, YALI1F34729g, YALI1E13472g, YALI1C04991g, COBRAProtein387